One subsystem of 1759399.3 (emmamglass/PATHGENN), a genome-scale metabolic model of Streptococcus sp. A12: 17 reactions and 11 genes.
The model file names no subsystems; reactions are grouped by the subsystem or pathway that their identifiers have in BiGG, VMH, KEGG or MetaCyc, so a group may be only a fragment of its pathway.
Identifiers like stra:ATM98_08635 are KEGG genes, often of other species, which seem to stand in for this genome's matching genes.

reaction | equation | compartment | EC | gene rule | PMID
(R)-2,3-Dihydroxy-3-methylbutanoate:NADP+ oxidoreductase | NADP + 2,3-Dihydroxy-isovalerate ⇌ NADPH + H+ + 2-Oxo-3-hydroxyisovalerate | cytosol | 1.1.1.86 | stra:ATM98_08635 | -
(S)-2-Acetolactate methylmutase | (2S)-2-hydroxy-2-methyl-3-oxobutanoate ⇌ 2-Oxo-3-hydroxyisovalerate | cytosol | 1.1.1.86, 5.4.99.3 | stra:ATM98_08635 | -
(R)-2,3-Dihydroxy-3-methylpentanoate:NADP+ oxidoreductase | 2,3-Dihydroxy-3-methylvalerate + NADP ⇌ NADPH + H+ + (R)-3-Hydroxy-3-methyl-2-oxopentanoate | cytosol | 1.1.1.86 | stra:ATM98_08635 | -
(S)-2-Aceto-2-hydroxybutanoate:NADP+ oxidoreductase (isomerizing) | 2-Aceto-2-hydroxybutanoate ⇌ (R)-3-Hydroxy-3-methyl-2-oxopentanoate | cytosol | 1.1.1.86, 5.4.99.3 | stra:ATM98_08635 | -
Dihydroxy-Acid Dehydratase | 2,3-Dihydroxy-3-methylvalerate → H2O + 3MOP | cytosol | 4.2.1.9 | stra:ATM98_07430 | -
Isopropylmalate Isomerase | 3-Isopropylmalate ⇌ 2-Isopropylmaleate + H2O | cytosol | 4.2.1.33 | stra:ATM98_02145 or stra:ATM98_02140 | -
Isopropylmalate Isomerase | 2-Isopropylmalate ⇌ H2O + 2-Isopropylmaleate | cytosol | 4.2.1.33 | stra:ATM98_02145 or stra:ATM98_02140 | -
(R)-2-Methylmalate Hydro-Lyase | D-Citramalate ⇌ H2O + Citraconate | cytosol | 4.2.1.35 | stra:ATM98_02145 or stra:ATM98_02140 | -
2-methylmaleate hydratase | Citraconate + H2O ⇌ D-erythro-3-Methylmalate | cytosol | - | stra:ATM98_02145 or stra:ATM98_02140 | -
(2R,3S)-3-methylmalate:NAD+ oxidoreductase | NAD + D-erythro-3-Methylmalate → NADH + CO2 + 2-Oxobutyrate | cytosol | 1.1.1.85 | stra:ATM98_02130 | -
Acetolactate Synthase | Pyruvate + H+ + 2-Oxobutyrate ⇌ CO2 + 2-Aceto-2-hydroxybutanoate | cytosol | 2.2.1.6 | sig:N596_09145 or stra:ATM98_08625 | -
Valine--Pyruvate Aminotransferase | Pyruvate + L-Valine ⇌ L-Alanine + 3-Methyl-2-oxobutanoate | cytosol | 2.6.1.66 | lrn:CMV25_06685 or sip:N597_07210 | -
2-Isopropylmalate Synthase | H2O + Acetyl-CoA + 3-Methyl-2-oxobutanoate → CoA + H+ + 2-Isopropylmalate | cytosol | 2.3.3.13, 4.1.3.12 | cdy:F3K33_10860 or stra:ATM98_02125 | -
(S)-2-acetolactate pyruvate-lyase (carboxylating) | 2 Pyruvate + H+ → CO2 + (2S)-2-hydroxy-2-methyl-3-oxobutanoate | cytosol | 2.2.1.6, 4.1.3.18 | sig:N596_09145 or stra:ATM98_08625 | -
(R)-2,3-Dihydroxy-3-methylbutanoate:NADP+ oxidoreductase (isomerizing) | (2S)-2-hydroxy-2-methyl-3-oxobutanoate + NADPH + H+ ⇌ (2R)-2,3-dihydroxy-3-methylbutanoate + NADP | cytosol | 1.1.1.86 | stra:ATM98_08635 | -
(R)-2,3-Dihydroxy-3-methylbutanoate hydro-lyase | (2R)-2,3-dihydroxy-3-methylbutanoate → H2O + 3-Methyl-2-oxobutanoate | cytosol | 4.2.1.9 | stra:ATM98_07430 | -
(2R,3S)-3-isopropylmalate:NAD+ oxidoreductase | NAD + 3-Isopropylmalate ⇌ 2-isopropyl-3-oxosuccinate + NADH + H+ | cytosol | 1.1.1.85 | stra:ATM98_02130 | -

Subsystem: Valine, leucine and isoleucine biosynthesis